Ubiquinone and other terpenoid-quinone biosynthesis in Campylobacter coli LMG 23336
Subsystem of AGORA2 Campylobacter coli LMG 23336, a genome-scale metabolic model of Campylobacter coli LMG 23336, version 2.01. It holds 19 reactions and 8 genes.

1. S-adenosylmethione:2-demthylmenaquinone methyltransferase (menaquinone 8)
   2-Demethylmenaquinone 8 + S-Adenosyl-L-methionine <-> S-Adenosyl-L-homocysteine + H+ + Menaquinone 8  (cytosol)
   Genes: 887303.3.748.peg

2. Chorismate dehydratase
   chorismate -> 3-[(1-Carboxyvinyl)oxy]benzoate + H2O  (cytosol)
   Genes: 887303.3.302.peg

3. Aminodeoxyfutalosine synthase
   3-[(1-Carboxyvinyl)oxy]benzoate + S-Adenosyl-L-methionine + H2O -> 6-Amino-6-deoxyfutalosine + Bicarbonate + L-methionine  (cytosol)
   Genes: 887303.3.258.peg

4. Aminodeoxyfutalosine deaminase
   6-Amino-6-deoxyfutalosine + H2O -> Futalosinate + Ammonium  (cytosol)
   Genes: 887303.3.1414.peg

5. Futalosine hydrolase
   Futalosinate + H2O -> Dehypoxanthine futalosinate + Hypoxanthine  (cytosol)
   Genes: 887303.3.1414.peg

6. Dehypoxanthine futalosine:S-adenosyl-L-methionine oxidoreductase (cyclizing)
   S-Adenosyl-L-methionine + Dehypoxanthine futalosinate -> Cyclic dehypoxanthine futalosine + 5-Deoxyadenosine + H+ + L-methionine  (cytosol)
   Genes: 887303.3.529.peg

7. 1,4-dihydroxy-6-naphthoate synthase (predicted reaction)
   Cyclic dehypoxanthine futalosine -> 1,4-dihydroxy-6-naphthoate + D-Glyceraldehyde  (cytosol)
   Genes: 887303.3.6.peg

8. 1,4-dihydroxy-6-naphthoate octaprenyltransferase (predicted reaction)
   1,4-dihydroxy-6-naphthoate + H+ + all-trans-Octaprenyl diphosphate -> 2-Demethylmenaquinol 8 + CO2 + Diphosphate  (cytosol)
   Genes: 887303.3.609.peg or 887303.3.907.peg

9. S-adenosylmethione:2-demthylmenaquinole methyltransferase (menaquinone 8), EC 2.1.1.163
   2-Demethylmenaquinol 8 + S-Adenosyl-L-methionine -> S-Adenosyl-L-homocysteine + H+ + Menaquinol 8  (cytosol)

10. Aminodeoxyfutalosine nucleosidase
   6-Amino-6-deoxyfutalosine + H2O -> Adenine + Dehypoxanthine futalosinate + H+  (cytosol)
   Genes: 887303.3.1414.peg

11. Chorismate pyruvate lyase, EC 4.1.3.40
   chorismate -> 4-hydroxybenzoate + Pyruvate  (cytosol)

12. Hydroxybenzoate octaprenyltransferase, EC 2.5.1.39
   4-hydroxybenzoate + all-trans-Octaprenyl diphosphate -> 3-Octaprenyl-4-hydroxybenzoate + Diphosphate  (cytosol)

13. Octaprenyl-hydroxybenzoate decarboxylase, EC 4.1.1.-
   3-Octaprenyl-4-hydroxybenzoate + H+ -> 2-Octaprenylphenol + CO2  (cytosol)

14. 2-Octaprenylphenol hydroxylase (anaerobic)
   2-Octaprenylphenol + 2 ATP + 3 H2O + NAD+ -> 2-Octaprenyl-6-hydroxyphenol + 2 ADP + 3 H+ + NADH + 2 phosphate  (cytosol)

15. 2-octaprenyl-6-hydroxyphenol methylase, EC 2.1.1.222, 2.1.1.64
   2-Octaprenyl-6-hydroxyphenol + S-Adenosyl-L-methionine -> 2-Octaprenyl-6-methoxyphenol + S-Adenosyl-L-homocysteine + H+  (cytosol)

16. 2-octaprenyl-6-methoxyphenol hydroxylase (anaerobic), EC 1.14.13.-
   2-Octaprenyl-6-methoxyphenol + 2 ATP + 3 H2O + NAD+ -> 2-Octaprenyl-6-methoxy-1,4-benzoquinol + 2 ADP + 3 H+ + NADH + 2 phosphate  (cytosol)

17. 2-Octaprenyl-6-methoxy-benzoquinol methylase, EC 2.1.1.201
   2-Octaprenyl-6-methoxy-1,4-benzoquinol + S-Adenosyl-L-methionine -> 2-Octaprenyl-3-methyl-6-methoxy- 1,4-benzoquinol + S-Adenosyl-L-homocysteine + H+  (cytosol)

18. 2-Octaprenyl-3-methyl-6-methoxy-1,4-benzoquinol hydroxylase (anaerobic), EC 1.14.13.-
   2-Octaprenyl-3-methyl-6-methoxy- 1,4-benzoquinol + 2 ATP + 3 H2O + NAD+ -> 2-Octaprenyl-3-methyl-5-hydroxy-6-methoxy-1,4-benzoquinol + 2 ADP + 3 H+ + NADH + 2 phosphate  (cytosol)

19. 3-Dimethylubiquinonol 3-methyltransferase, EC 2.1.1.64
   2-Octaprenyl-3-methyl-5-hydroxy-6-methoxy-1,4-benzoquinol + S-Adenosyl-L-methionine -> S-Adenosyl-L-homocysteine + H+ + Ubiquinol-8  (cytosol)